Skeletal Muscle ['T3(81403)'] (ACabbia/tissueModels-distance): Steroid biosynthesis
Organism: an organism or community that the file does not name
6 reactions and 7 genes.
The model file names no subsystems; reactions are grouped by the subsystem or pathway that their identifiers have in BiGG, VMH, KEGG or MetaCyc, so a group may be only a fragment of its pathway.

1. C-14 sterol reductase (C14STRr)
   4,4-dimethyl-5alpha-cholesta-8,14,24-trien-3beta-ol + proton + NADPH(4-) => 14-demethyllanosterol + NADP(3-)  (endoplasmic reticulum)
   Genes: HGNC:11863

2. lanosterol synthase (LNSTLSr), EC 5.4.99.7
   (S)-2,3-epoxysqualene => lanosterol  (endoplasmic reticulum)
   Genes: HGNC:6708

3. mevalonate kinase (atp) (MEVK1x), EC 2.7.1.36
   ATP(4-) + (R)-mevalonate => (R)-5-phosphonatomevalonate(3-) + ADP(3-) + proton  (peroxisome)
   Genes: HGNC:7530

4. phosphomevalonate kinase (PMEVKx), EC 2.7.4.2
   (R)-5-phosphonatomevalonate(3-) + ATP(4-) => (R)-5-diphosphomevalonic acid + ADP(3-)  (peroxisome)
   Genes: HGNC:9141

5. diphosphomevalonate decarboxylase (DPMVDx), EC 4.1.1.33
   (R)-5-diphosphomevalonic acid + ATP(4-) => ADP(3-) + carbon dioxide + isopentenyl diphosphate(3-) + hydrogenphosphate  (peroxisome)
   Genes: HGNC:7529

6. isopentenyl-diphosphate D-isomerase (IPDDIx), EC 5.3.3.2
   isopentenyl diphosphate(3-) <=> prenyl diphosphate(3-)  (peroxisome)
   Genes: HGNC:23487 or HGNC:5387